Glycerol-3-phosphate dehydrogenase [NAD(+)], cytoplasmic (gene GPD1, UniProt P21695, HMDBP00837, locus 12q12-q13); also called GPD-C, GPDH-C (part 65 of 162)

Organism: Homo sapiens

Pathways
Cardiolipin Biosynthesis CL(i-13:0/i-18:0/i-19:0/a-21:0) (SMP59090); Cardiolipin Biosynthesis CL(i-13:0/i-18:0/i-19:0/a-25:0) (SMP59091); Cardiolipin Biosynthesis CL(i-13:0/i-18:0/i-19:0/i-12:0) (SMP59092); Cardiolipin Biosynthesis CL(i-13:0/i-18:0/i-19:0/i-13:0) (SMP59093); Cardiolipin Biosynthesis CL(i-13:0/i-18:0/i-19:0/i-14:0) (SMP59094); Cardiolipin Biosynthesis CL(i-13:0/i-18:0/i-19:0/i-15:0) (SMP59095); Cardiolipin Biosynthesis CL(i-13:0/i-18:0/i-19:0/i-16:0) (SMP59096); Cardiolipin Biosynthesis CL(i-13:0/i-18:0/i-19:0/i-17:0) (SMP59097); Cardiolipin Biosynthesis CL(i-13:0/i-18:0/i-19:0/i-18:0) (SMP59098); Cardiolipin Biosynthesis CL(i-13:0/i-18:0/i-19:0/i-19:0) (SMP59099); Cardiolipin Biosynthesis CL(i-13:0/i-18:0/i-19:0/i-20:0) (SMP59100); Cardiolipin Biosynthesis CL(i-13:0/i-18:0/i-19:0/i-21:0) (SMP59101); Cardiolipin Biosynthesis CL(i-13:0/i-18:0/i-19:0/i-22:0) (SMP59102); Cardiolipin Biosynthesis CL(i-13:0/i-18:0/i-19:0/i-24:0) (SMP59103); Cardiolipin Biosynthesis CL(i-13:0/i-18:0/i-20:0/18:2(9Z,11Z)) (SMP59104); Cardiolipin Biosynthesis CL(i-13:0/i-18:0/i-20:0/a-13:0) (SMP59105); Cardiolipin Biosynthesis CL(i-13:0/i-18:0/i-20:0/a-15:0) (SMP59106); Cardiolipin Biosynthesis CL(i-13:0/i-18:0/i-20:0/a-17:0) (SMP59107); Cardiolipin Biosynthesis CL(i-13:0/i-18:0/i-20:0/a-21:0) (SMP59108); Cardiolipin Biosynthesis CL(i-13:0/i-18:0/i-20:0/a-25:0) (SMP59109); Cardiolipin Biosynthesis CL(i-13:0/i-18:0/i-20:0/i-12:0) (SMP59111); Cardiolipin Biosynthesis CL(i-13:0/i-18:0/i-20:0/i-13:0) (SMP59112); Cardiolipin Biosynthesis CL(i-13:0/i-18:0/i-20:0/i-14:0) (SMP59113); Cardiolipin Biosynthesis CL(i-13:0/i-18:0/i-20:0/i-15:0) (SMP59115); Cardiolipin Biosynthesis CL(i-13:0/i-18:0/i-20:0/i-16:0) (SMP59116); Cardiolipin Biosynthesis CL(i-13:0/i-18:0/i-20:0/i-17:0) (SMP59117); Cardiolipin Biosynthesis CL(i-13:0/i-18:0/i-20:0/i-18:0) (SMP59118); Cardiolipin Biosynthesis CL(i-13:0/i-18:0/i-20:0/i-19:0) (SMP59119); Cardiolipin Biosynthesis CL(i-13:0/i-18:0/i-20:0/i-20:0) (SMP59120); Cardiolipin Biosynthesis CL(i-13:0/i-18:0/i-20:0/i-21:0) (SMP59121); Cardiolipin Biosynthesis CL(i-13:0/i-18:0/i-20:0/i-22:0) (SMP59122); Cardiolipin Biosynthesis CL(i-13:0/i-18:0/i-20:0/i-24:0) (SMP59123); Cardiolipin Biosynthesis CL(i-13:0/i-18:0/i-21:0/18:2(9Z,11Z)) (SMP59124); Cardiolipin Biosynthesis CL(i-13:0/i-18:0/i-21:0/a-13:0) (SMP59125); Cardiolipin Biosynthesis CL(i-13:0/i-18:0/i-21:0/a-15:0) (SMP59126); Cardiolipin Biosynthesis CL(i-13:0/i-18:0/i-21:0/a-17:0) (SMP59127); Cardiolipin Biosynthesis CL(i-13:0/i-18:0/i-21:0/a-21:0) (SMP59128); Cardiolipin Biosynthesis CL(i-13:0/i-18:0/i-21:0/a-25:0) (SMP59129); Cardiolipin Biosynthesis CL(i-13:0/i-18:0/i-21:0/i-12:0) (SMP59130); Cardiolipin Biosynthesis CL(i-13:0/i-18:0/i-21:0/i-13:0) (SMP59131); Cardiolipin Biosynthesis CL(i-13:0/i-18:0/i-21:0/i-14:0) (SMP59132); Cardiolipin Biosynthesis CL(i-13:0/i-18:0/i-21:0/i-15:0) (SMP59133); Cardiolipin Biosynthesis CL(i-13:0/i-18:0/i-21:0/i-16:0) (SMP59134); Cardiolipin Biosynthesis CL(i-13:0/i-18:0/i-21:0/i-17:0) (SMP59135); Cardiolipin Biosynthesis CL(i-13:0/i-18:0/i-21:0/i-18:0) (SMP59136); Cardiolipin Biosynthesis CL(i-13:0/i-18:0/i-21:0/i-19:0) (SMP59137); Cardiolipin Biosynthesis CL(i-13:0/i-18:0/i-21:0/i-20:0) (SMP59138); Cardiolipin Biosynthesis CL(i-13:0/i-18:0/i-21:0/i-21:0) (SMP59139); Cardiolipin Biosynthesis CL(i-13:0/i-18:0/i-21:0/i-22:0) (SMP59140); Cardiolipin Biosynthesis CL(i-13:0/i-18:0/i-21:0/i-24:0) (SMP59141); Cardiolipin Biosynthesis CL(i-13:0/i-18:0/i-22:0/18:2(9Z,11Z)) (SMP59142); Cardiolipin Biosynthesis CL(i-13:0/i-18:0/i-22:0/a-13:0) (SMP59143); Cardiolipin Biosynthesis CL(i-13:0/i-18:0/i-22:0/a-15:0) (SMP59144); Cardiolipin Biosynthesis CL(i-13:0/i-18:0/i-22:0/a-17:0) (SMP59145); Cardiolipin Biosynthesis CL(i-13:0/i-18:0/i-22:0/a-21:0) (SMP59146); Cardiolipin Biosynthesis CL(i-13:0/i-18:0/i-22:0/a-25:0) (SMP59147); Cardiolipin Biosynthesis CL(i-13:0/i-18:0/i-22:0/i-12:0) (SMP59148); Cardiolipin Biosynthesis CL(i-13:0/i-18:0/i-22:0/i-13:0) (SMP59149); Cardiolipin Biosynthesis CL(i-13:0/i-18:0/i-22:0/i-14:0) (SMP59150); Cardiolipin Biosynthesis CL(i-13:0/i-18:0/i-22:0/i-15:0) (SMP59151); Cardiolipin Biosynthesis CL(i-13:0/i-18:0/i-22:0/i-16:0) (SMP59152); Cardiolipin Biosynthesis CL(i-13:0/i-18:0/i-22:0/i-17:0) (SMP59153); Cardiolipin Biosynthesis CL(i-13:0/i-18:0/i-22:0/i-18:0) (SMP59154); Cardiolipin Biosynthesis CL(i-13:0/i-18:0/i-22:0/i-19:0) (SMP59155); Cardiolipin Biosynthesis CL(i-13:0/i-18:0/i-22:0/i-20:0) (SMP59156); Cardiolipin Biosynthesis CL(i-13:0/i-18:0/i-22:0/i-21:0) (SMP59157); Cardiolipin Biosynthesis CL(i-13:0/i-18:0/i-22:0/i-22:0) (SMP59158); Cardiolipin Biosynthesis CL(i-13:0/i-18:0/i-22:0/i-24:0) (SMP59159); Cardiolipin Biosynthesis CL(i-13:0/i-18:0/i-24:0/18:2(9Z,11Z)) (SMP59160); Cardiolipin Biosynthesis CL(i-13:0/i-18:0/i-24:0/a-13:0) (SMP59161); Cardiolipin Biosynthesis CL(i-13:0/i-18:0/i-24:0/a-15:0) (SMP59162); Cardiolipin Biosynthesis CL(i-13:0/i-18:0/i-24:0/a-17:0) (SMP59163); Cardiolipin Biosynthesis CL(i-13:0/i-18:0/i-24:0/a-21:0) (SMP59164); Cardiolipin Biosynthesis CL(i-13:0/i-18:0/i-24:0/a-25:0) (SMP59165); Cardiolipin Biosynthesis CL(i-13:0/i-18:0/i-24:0/i-12:0) (SMP59166); Cardiolipin Biosynthesis CL(i-13:0/i-18:0/i-24:0/i-13:0) (SMP59167); Cardiolipin Biosynthesis CL(i-13:0/i-18:0/i-24:0/i-14:0) (SMP59168); Cardiolipin Biosynthesis CL(i-13:0/i-18:0/i-24:0/i-15:0) (SMP59169); Cardiolipin Biosynthesis CL(i-13:0/i-18:0/i-24:0/i-16:0) (SMP59170); Cardiolipin Biosynthesis CL(i-13:0/i-18:0/i-24:0/i-17:0) (SMP59171); Cardiolipin Biosynthesis CL(i-13:0/i-18:0/i-24:0/i-18:0) (SMP59172); Cardiolipin Biosynthesis CL(i-13:0/i-18:0/i-24:0/i-19:0) (SMP59173); Cardiolipin Biosynthesis CL(i-13:0/i-18:0/i-24:0/i-20:0) (SMP59174); Cardiolipin Biosynthesis CL(i-13:0/i-18:0/i-24:0/i-21:0) (SMP59175); Cardiolipin Biosynthesis CL(i-13:0/i-18:0/i-24:0/i-22:0) (SMP59176); Cardiolipin Biosynthesis CL(i-13:0/i-18:0/i-24:0/i-24:0) (SMP59177); Cardiolipin Biosynthesis CL(i-13:0/i-19:0/18:2(9Z,11Z)/18:2(9Z,11Z)) (SMP59178); Cardiolipin Biosynthesis CL(i-13:0/i-19:0/18:2(9Z,11Z)/a-13:0) (SMP59179); Cardiolipin Biosynthesis CL(i-13:0/i-19:0/18:2(9Z,11Z)/a-15:0) (SMP59180); Cardiolipin Biosynthesis CL(i-13:0/i-19:0/18:2(9Z,11Z)/a-17:0) (SMP59181); Cardiolipin Biosynthesis CL(i-13:0/i-19:0/18:2(9Z,11Z)/a-21:0) (SMP59182); Cardiolipin Biosynthesis CL(i-13:0/i-19:0/18:2(9Z,11Z)/a-25:0) (SMP59183); Cardiolipin Biosynthesis CL(i-13:0/i-19:0/18:2(9Z,11Z)/i-12:0) (SMP59184); Cardiolipin Biosynthesis CL(i-13:0/i-19:0/18:2(9Z,11Z)/i-13:0) (SMP59185); Cardiolipin Biosynthesis CL(i-13:0/i-19:0/18:2(9Z,11Z)/i-14:0) (SMP59186); Cardiolipin Biosynthesis CL(i-13:0/i-19:0/18:2(9Z,11Z)/i-15:0) (SMP59187); Cardiolipin Biosynthesis CL(i-13:0/i-19:0/18:2(9Z,11Z)/i-16:0) (SMP59188); Cardiolipin Biosynthesis CL(i-13:0/i-19:0/18:2(9Z,11Z)/i-17:0) (SMP59189); Cardiolipin Biosynthesis CL(i-13:0/i-19:0/18:2(9Z,11Z)/i-18:0) (SMP59190); Cardiolipin Biosynthesis CL(i-13:0/i-19:0/18:2(9Z,11Z)/i-19:0) (SMP59191); Cardiolipin Biosynthesis CL(i-13:0/i-19:0/18:2(9Z,11Z)/i-20:0) (SMP59192); Cardiolipin Biosynthesis CL(i-13:0/i-19:0/18:2(9Z,11Z)/i-21:0) (SMP59193); Cardiolipin Biosynthesis CL(i-13:0/i-19:0/18:2(9Z,11Z)/i-22:0) (SMP59194); Cardiolipin Biosynthesis CL(i-13:0/i-19:0/18:2(9Z,11Z)/i-24:0) (SMP59195); Cardiolipin Biosynthesis CL(i-13:0/i-19:0/a-13:0/18:2(9Z,11Z)) (SMP59196); Cardiolipin Biosynthesis CL(i-13:0/i-19:0/a-13:0/a-13:0) (SMP59197); Cardiolipin Biosynthesis CL(i-13:0/i-19:0/a-13:0/a-15:0) (SMP59198); Cardiolipin Biosynthesis CL(i-13:0/i-19:0/a-13:0/a-17:0) (SMP59199); Cardiolipin Biosynthesis CL(i-13:0/i-19:0/a-13:0/a-21:0) (SMP59200); Cardiolipin Biosynthesis CL(i-13:0/i-19:0/a-13:0/a-25:0) (SMP59201); Cardiolipin Biosynthesis CL(i-13:0/i-19:0/a-13:0/i-12:0) (SMP59202); Cardiolipin Biosynthesis CL(i-13:0/i-19:0/a-13:0/i-13:0) (SMP59203); Cardiolipin Biosynthesis CL(i-13:0/i-19:0/a-13:0/i-14:0) (SMP59204); Cardiolipin Biosynthesis CL(i-13:0/i-19:0/a-13:0/i-15:0) (SMP59205); Cardiolipin Biosynthesis CL(i-13:0/i-19:0/a-13:0/i-16:0) (SMP59206); Cardiolipin Biosynthesis CL(i-13:0/i-19:0/a-13:0/i-17:0) (SMP59207); Cardiolipin Biosynthesis CL(i-13:0/i-19:0/a-13:0/i-18:0) (SMP59208); Cardiolipin Biosynthesis CL(i-13:0/i-19:0/a-13:0/i-19:0) (SMP59209); Cardiolipin Biosynthesis CL(i-13:0/i-19:0/a-13:0/i-20:0) (SMP59210); Cardiolipin Biosynthesis CL(i-13:0/i-19:0/a-13:0/i-21:0) (SMP59212); Cardiolipin Biosynthesis CL(i-13:0/i-19:0/a-13:0/i-22:0) (SMP59213); Cardiolipin Biosynthesis CL(i-13:0/i-19:0/a-13:0/i-24:0) (SMP59214); Cardiolipin Biosynthesis CL(i-13:0/i-19:0/a-15:0/18:2(9Z,11Z)) (SMP59215); Cardiolipin Biosynthesis CL(i-13:0/i-19:0/a-15:0/a-13:0) (SMP59216); Cardiolipin Biosynthesis CL(i-13:0/i-19:0/a-15:0/a-15:0) (SMP59217); Cardiolipin Biosynthesis CL(i-13:0/i-19:0/a-15:0/a-17:0) (SMP59218); Cardiolipin Biosynthesis CL(i-13:0/i-19:0/a-15:0/a-21:0) (SMP59219); Cardiolipin Biosynthesis CL(i-13:0/i-19:0/a-15:0/a-25:0) (SMP59220); Cardiolipin Biosynthesis CL(i-13:0/i-19:0/a-15:0/i-12:0) (SMP59221); Cardiolipin Biosynthesis CL(i-13:0/i-19:0/a-15:0/i-13:0) (SMP59222); Cardiolipin Biosynthesis CL(i-13:0/i-19:0/a-15:0/i-14:0) (SMP59223); Cardiolipin Biosynthesis CL(i-13:0/i-19:0/a-15:0/i-15:0) (SMP59224); Cardiolipin Biosynthesis CL(i-13:0/i-19:0/a-15:0/i-16:0) (SMP59225); Cardiolipin Biosynthesis CL(i-13:0/i-19:0/a-15:0/i-17:0) (SMP59226); Cardiolipin Biosynthesis CL(i-13:0/i-19:0/a-15:0/i-18:0) (SMP59227); Cardiolipin Biosynthesis CL(i-13:0/i-19:0/a-15:0/i-19:0) (SMP59228); Cardiolipin Biosynthesis CL(i-13:0/i-19:0/a-15:0/i-20:0) (SMP59229); Cardiolipin Biosynthesis CL(i-13:0/i-19:0/a-15:0/i-21:0) (SMP59230); Cardiolipin Biosynthesis CL(i-13:0/i-19:0/a-15:0/i-22:0) (SMP59231); Cardiolipin Biosynthesis CL(i-13:0/i-19:0/a-15:0/i-24:0) (SMP59232); Cardiolipin Biosynthesis CL(i-13:0/i-19:0/a-17:0/18:2(9Z,11Z)) (SMP59233); Cardiolipin Biosynthesis CL(i-13:0/i-19:0/a-17:0/a-13:0) (SMP59234); Cardiolipin Biosynthesis CL(i-13:0/i-19:0/a-17:0/a-15:0) (SMP59235); Cardiolipin Biosynthesis CL(i-13:0/i-19:0/a-17:0/a-17:0) (SMP59236); Cardiolipin Biosynthesis CL(i-13:0/i-19:0/a-17:0/a-21:0) (SMP59237); Cardiolipin Biosynthesis CL(i-13:0/i-19:0/a-17:0/a-25:0) (SMP59238); Cardiolipin Biosynthesis CL(i-13:0/i-19:0/a-17:0/i-12:0) (SMP59239); Cardiolipin Biosynthesis CL(i-13:0/i-19:0/a-17:0/i-13:0) (SMP59240); Cardiolipin Biosynthesis CL(i-13:0/i-19:0/a-17:0/i-14:0) (SMP59241); Cardiolipin Biosynthesis CL(i-13:0/i-19:0/a-17:0/i-15:0) (SMP59242); Cardiolipin Biosynthesis CL(i-13:0/i-19:0/a-17:0/i-16:0) (SMP59243); Cardiolipin Biosynthesis CL(i-13:0/i-19:0/a-17:0/i-17:0) (SMP59244); Cardiolipin Biosynthesis CL(i-13:0/i-19:0/a-17:0/i-18:0) (SMP59245); Cardiolipin Biosynthesis CL(i-13:0/i-19:0/a-17:0/i-19:0) (SMP59246); Cardiolipin Biosynthesis CL(i-13:0/i-19:0/a-17:0/i-20:0) (SMP59247); Cardiolipin Biosynthesis CL(i-13:0/i-19:0/a-17:0/i-21:0) (SMP59248); Cardiolipin Biosynthesis CL(i-13:0/i-19:0/a-17:0/i-22:0) (SMP59249); Cardiolipin Biosynthesis CL(i-13:0/i-19:0/a-17:0/i-24:0) (SMP59250); Cardiolipin Biosynthesis CL(i-13:0/i-19:0/a-21:0/18:2(9Z,11Z)) (SMP59251); Cardiolipin Biosynthesis CL(i-13:0/i-19:0/a-21:0/a-13:0) (SMP59252); Cardiolipin Biosynthesis CL(i-13:0/i-19:0/a-21:0/a-15:0) (SMP59253); Cardiolipin Biosynthesis CL(i-13:0/i-19:0/a-21:0/a-17:0) (SMP59254); Cardiolipin Biosynthesis CL(i-13:0/i-19:0/a-21:0/a-21:0) (SMP59255); Cardiolipin Biosynthesis CL(i-13:0/i-19:0/a-21:0/a-25:0) (SMP59256); Cardiolipin Biosynthesis CL(i-13:0/i-19:0/a-21:0/i-12:0) (SMP59257); Cardiolipin Biosynthesis CL(i-13:0/i-19:0/a-21:0/i-13:0) (SMP59258); Cardiolipin Biosynthesis CL(i-13:0/i-19:0/a-21:0/i-14:0) (SMP59259); Cardiolipin Biosynthesis CL(i-13:0/i-19:0/a-21:0/i-15:0) (SMP59260); Cardiolipin Biosynthesis CL(i-13:0/i-19:0/a-21:0/i-16:0) (SMP59261); Cardiolipin Biosynthesis CL(i-13:0/i-19:0/a-21:0/i-17:0) (SMP59262); Cardiolipin Biosynthesis CL(i-13:0/i-19:0/a-21:0/i-18:0) (SMP59263); Cardiolipin Biosynthesis CL(i-13:0/i-19:0/a-21:0/i-19:0) (SMP59264); Cardiolipin Biosynthesis CL(i-13:0/i-19:0/a-21:0/i-20:0) (SMP59265); Cardiolipin Biosynthesis CL(i-13:0/i-19:0/a-21:0/i-21:0) (SMP59266); Cardiolipin Biosynthesis CL(i-13:0/i-19:0/a-21:0/i-22:0) (SMP59267); Cardiolipin Biosynthesis CL(i-13:0/i-19:0/a-21:0/i-24:0) (SMP59268); Cardiolipin Biosynthesis CL(i-13:0/i-19:0/a-25:0/18:2(9Z,11Z)) (SMP59269); Cardiolipin Biosynthesis CL(i-13:0/i-19:0/a-25:0/a-13:0) (SMP59270); Cardiolipin Biosynthesis CL(i-13:0/i-19:0/a-25:0/a-15:0) (SMP59271); Cardiolipin Biosynthesis CL(i-13:0/i-19:0/a-25:0/a-17:0) (SMP59272); Cardiolipin Biosynthesis CL(i-13:0/i-19:0/a-25:0/a-21:0) (SMP59273); Cardiolipin Biosynthesis CL(i-13:0/i-19:0/a-25:0/a-25:0) (SMP59274); Cardiolipin Biosynthesis CL(i-13:0/i-19:0/a-25:0/i-12:0) (SMP59275); Cardiolipin Biosynthesis CL(i-13:0/i-19:0/a-25:0/i-13:0) (SMP59276); Cardiolipin Biosynthesis CL(i-13:0/i-19:0/a-25:0/i-14:0) (SMP59277); Cardiolipin Biosynthesis CL(i-13:0/i-19:0/a-25:0/i-15:0) (SMP59278); Cardiolipin Biosynthesis CL(i-13:0/i-19:0/a-25:0/i-16:0) (SMP59279); Cardiolipin Biosynthesis CL(i-13:0/i-19:0/a-25:0/i-17:0) (SMP59280); Cardiolipin Biosynthesis CL(i-13:0/i-19:0/a-25:0/i-18:0) (SMP59281); Cardiolipin Biosynthesis CL(i-13:0/i-19:0/a-25:0/i-19:0) (SMP59282); Cardiolipin Biosynthesis CL(i-13:0/i-19:0/a-25:0/i-20:0) (SMP59283); Cardiolipin Biosynthesis CL(i-13:0/i-19:0/a-25:0/i-21:0) (SMP59284); Cardiolipin Biosynthesis CL(i-13:0/i-19:0/a-25:0/i-22:0) (SMP59285); Cardiolipin Biosynthesis CL(i-13:0/i-19:0/a-25:0/i-24:0) (SMP59286); Cardiolipin Biosynthesis CL(i-13:0/i-19:0/i-12:0/18:2(9Z,11Z)) (SMP59287); Cardiolipin Biosynthesis CL(i-13:0/i-19:0/i-12:0/a-13:0) (SMP59288); Cardiolipin Biosynthesis CL(i-13:0/i-19:0/i-12:0/a-15:0) (SMP59289); Cardiolipin Biosynthesis CL(i-13:0/i-19:0/i-12:0/a-17:0) (SMP59290); Cardiolipin Biosynthesis CL(i-13:0/i-19:0/i-12:0/a-21:0) (SMP59291); Cardiolipin Biosynthesis CL(i-13:0/i-19:0/i-12:0/a-25:0) (SMP59292); Cardiolipin Biosynthesis CL(i-13:0/i-19:0/i-12:0/i-12:0) (SMP59293); Cardiolipin Biosynthesis CL(i-13:0/i-19:0/i-12:0/i-13:0) (SMP59294); Cardiolipin Biosynthesis CL(i-13:0/i-19:0/i-12:0/i-14:0) (SMP59295); Cardiolipin Biosynthesis CL(i-13:0/i-19:0/i-12:0/i-15:0) (SMP59296); Cardiolipin Biosynthesis CL(i-13:0/i-19:0/i-12:0/i-16:0) (SMP59297); Cardiolipin Biosynthesis CL(i-13:0/i-19:0/i-12:0/i-17:0) (SMP59298); Cardiolipin Biosynthesis CL(i-13:0/i-19:0/i-12:0/i-18:0) (SMP59299); Cardiolipin Biosynthesis CL(i-13:0/i-19:0/i-12:0/i-19:0) (SMP59300); Cardiolipin Biosynthesis CL(i-13:0/i-19:0/i-12:0/i-20:0) (SMP59301); Cardiolipin Biosynthesis CL(i-13:0/i-19:0/i-12:0/i-21:0) (SMP59302); Cardiolipin Biosynthesis CL(i-13:0/i-19:0/i-12:0/i-22:0) (SMP59303); Cardiolipin Biosynthesis CL(i-13:0/i-19:0/i-12:0/i-24:0) (SMP59304); Cardiolipin Biosynthesis CL(i-13:0/i-19:0/i-13:0/18:2(9Z,11Z)) (SMP59305); Cardiolipin Biosynthesis CL(i-13:0/i-19:0/i-13:0/a-13:0) (SMP59306); Cardiolipin Biosynthesis CL(i-13:0/i-19:0/i-13:0/a-15:0) (SMP59307); Cardiolipin Biosynthesis CL(i-13:0/i-19:0/i-13:0/a-17:0) (SMP59308); Cardiolipin Biosynthesis CL(i-13:0/i-19:0/i-13:0/a-21:0) (SMP59309); Cardiolipin Biosynthesis CL(i-13:0/i-19:0/i-13:0/a-25:0) (SMP59310); Cardiolipin Biosynthesis CL(i-13:0/i-19:0/i-13:0/i-12:0) (SMP59311); Cardiolipin Biosynthesis CL(i-13:0/i-19:0/i-13:0/i-13:0) (SMP59312); Cardiolipin Biosynthesis CL(i-13:0/i-19:0/i-13:0/i-14:0) (SMP59313); Cardiolipin Biosynthesis CL(i-13:0/i-19:0/i-13:0/i-15:0) (SMP59314); Cardiolipin Biosynthesis CL(i-13:0/i-19:0/i-13:0/i-16:0) (SMP59315); Cardiolipin Biosynthesis CL(i-13:0/i-19:0/i-13:0/i-17:0) (SMP59316); Cardiolipin Biosynthesis CL(i-13:0/i-19:0/i-13:0/i-18:0) (SMP59317); Cardiolipin Biosynthesis CL(i-13:0/i-19:0/i-13:0/i-19:0) (SMP59318); Cardiolipin Biosynthesis CL(i-13:0/i-19:0/i-13:0/i-20:0) (SMP59319); Cardiolipin Biosynthesis CL(i-13:0/i-19:0/i-13:0/i-21:0) (SMP59320); Cardiolipin Biosynthesis CL(i-13:0/i-19:0/i-13:0/i-22:0) (SMP59321); Cardiolipin Biosynthesis CL(i-13:0/i-19:0/i-13:0/i-24:0) (SMP59322); Cardiolipin Biosynthesis CL(i-13:0/i-19:0/i-14:0/18:2(9Z,11Z)) (SMP59323); Cardiolipin Biosynthesis CL(i-13:0/i-19:0/i-14:0/a-13:0) (SMP59324); Cardiolipin Biosynthesis CL(i-13:0/i-19:0/i-14:0/a-15:0) (SMP59325); Cardiolipin Biosynthesis CL(i-13:0/i-19:0/i-14:0/a-17:0) (SMP59326); Cardiolipin Biosynthesis CL(i-13:0/i-19:0/i-14:0/a-21:0) (SMP59327); Cardiolipin Biosynthesis CL(i-13:0/i-19:0/i-14:0/a-25:0) (SMP59328); Cardiolipin Biosynthesis CL(i-13:0/i-19:0/i-14:0/i-12:0) (SMP59329); Cardiolipin Biosynthesis CL(i-13:0/i-19:0/i-14:0/i-13:0) (SMP59330); Cardiolipin Biosynthesis CL(i-13:0/i-19:0/i-14:0/i-14:0) (SMP59331); Cardiolipin Biosynthesis CL(i-13:0/i-19:0/i-14:0/i-15:0) (SMP59332); Cardiolipin Biosynthesis CL(i-13:0/i-19:0/i-14:0/i-16:0) (SMP59333); Cardiolipin Biosynthesis CL(i-13:0/i-19:0/i-14:0/i-17:0) (SMP59334); Cardiolipin Biosynthesis CL(i-13:0/i-19:0/i-14:0/i-18:0) (SMP59335); Cardiolipin Biosynthesis CL(i-13:0/i-19:0/i-14:0/i-19:0) (SMP59336); Cardiolipin Biosynthesis CL(i-13:0/i-19:0/i-14:0/i-20:0) (SMP59337); Cardiolipin Biosynthesis CL(i-13:0/i-19:0/i-14:0/i-21:0) (SMP59338); Cardiolipin Biosynthesis CL(i-13:0/i-19:0/i-14:0/i-22:0) (SMP59339); Cardiolipin Biosynthesis CL(i-13:0/i-19:0/i-14:0/i-24:0) (SMP59340); Cardiolipin Biosynthesis CL(i-13:0/i-19:0/i-15:0/18:2(9Z,11Z)) (SMP59341); Cardiolipin Biosynthesis CL(i-13:0/i-19:0/i-15:0/a-13:0) (SMP59342); Cardiolipin Biosynthesis CL(i-13:0/i-19:0/i-15:0/a-15:0) (SMP59343); Cardiolipin Biosynthesis CL(i-13:0/i-19:0/i-15:0/a-17:0) (SMP59344); Cardiolipin Biosynthesis CL(i-13:0/i-19:0/i-15:0/a-21:0) (SMP59345); Cardiolipin Biosynthesis CL(i-13:0/i-19:0/i-15:0/a-25:0) (SMP59346); Cardiolipin Biosynthesis CL(i-13:0/i-19:0/i-15:0/i-12:0) (SMP59347); Cardiolipin Biosynthesis CL(i-13:0/i-19:0/i-15:0/i-13:0) (SMP59348); Cardiolipin Biosynthesis CL(i-13:0/i-19:0/i-15:0/i-14:0) (SMP59349); Cardiolipin Biosynthesis CL(i-13:0/i-19:0/i-15:0/i-15:0) (SMP59350); Cardiolipin Biosynthesis CL(i-13:0/i-19:0/i-15:0/i-16:0) (SMP59351); Cardiolipin Biosynthesis CL(i-13:0/i-19:0/i-15:0/i-17:0) (SMP59352); Cardiolipin Biosynthesis CL(i-13:0/i-19:0/i-15:0/i-18:0) (SMP59353); Cardiolipin Biosynthesis CL(i-13:0/i-19:0/i-15:0/i-19:0) (SMP59354); Cardiolipin Biosynthesis CL(i-13:0/i-19:0/i-15:0/i-20:0) (SMP59355); Cardiolipin Biosynthesis CL(i-13:0/i-19:0/i-15:0/i-21:0) (SMP59356); Cardiolipin Biosynthesis CL(i-13:0/i-19:0/i-15:0/i-22:0) (SMP59357); Cardiolipin Biosynthesis CL(i-13:0/i-19:0/i-15:0/i-24:0) (SMP59358); Cardiolipin Biosynthesis CL(i-13:0/i-19:0/i-16:0/18:2(9Z,11Z)) (SMP59359); Cardiolipin Biosynthesis CL(i-13:0/i-19:0/i-16:0/a-13:0) (SMP59360); Cardiolipin Biosynthesis CL(i-13:0/i-19:0/i-16:0/a-15:0) (SMP59361); Cardiolipin Biosynthesis CL(i-13:0/i-19:0/i-16:0/a-17:0) (SMP59362); Cardiolipin Biosynthesis CL(i-13:0/i-19:0/i-16:0/a-21:0) (SMP59363); Cardiolipin Biosynthesis CL(i-13:0/i-19:0/i-16:0/a-25:0) (SMP59364); Cardiolipin Biosynthesis CL(i-13:0/i-19:0/i-16:0/i-12:0) (SMP59365); Cardiolipin Biosynthesis CL(i-13:0/i-19:0/i-16:0/i-13:0) (SMP59366); Cardiolipin Biosynthesis CL(i-13:0/i-19:0/i-16:0/i-14:0) (SMP59367); Cardiolipin Biosynthesis CL(i-13:0/i-19:0/i-16:0/i-15:0) (SMP59368); Cardiolipin Biosynthesis CL(i-13:0/i-19:0/i-16:0/i-16:0) (SMP59369); Cardiolipin Biosynthesis CL(i-13:0/i-19:0/i-16:0/i-17:0) (SMP59370); Cardiolipin Biosynthesis CL(i-13:0/i-19:0/i-16:0/i-18:0) (SMP59371); Cardiolipin Biosynthesis CL(i-13:0/i-19:0/i-16:0/i-19:0) (SMP59372); Cardiolipin Biosynthesis CL(i-13:0/i-19:0/i-16:0/i-20:0) (SMP59373); Cardiolipin Biosynthesis CL(i-13:0/i-19:0/i-16:0/i-21:0) (SMP59374); Cardiolipin Biosynthesis CL(i-13:0/i-19:0/i-16:0/i-22:0) (SMP59375); Cardiolipin Biosynthesis CL(i-13:0/i-19:0/i-16:0/i-24:0) (SMP59376); Cardiolipin Biosynthesis CL(i-13:0/i-19:0/i-17:0/18:2(9Z,11Z)) (SMP59377); Cardiolipin Biosynthesis CL(i-13:0/i-19:0/i-17:0/a-13:0) (SMP59378); Cardiolipin Biosynthesis CL(i-13:0/i-19:0/i-17:0/a-15:0) (SMP59379); Cardiolipin Biosynthesis CL(i-13:0/i-19:0/i-17:0/a-17:0) (SMP59380); Cardiolipin Biosynthesis CL(i-13:0/i-19:0/i-17:0/a-21:0) (SMP59381); Cardiolipin Biosynthesis CL(i-13:0/i-19:0/i-17:0/a-25:0) (SMP59382); Cardiolipin Biosynthesis CL(i-13:0/i-19:0/i-17:0/i-12:0) (SMP59383); Cardiolipin Biosynthesis CL(i-13:0/i-19:0/i-17:0/i-13:0) (SMP59384); Cardiolipin Biosynthesis CL(i-13:0/i-19:0/i-17:0/i-14:0) (SMP59385); Cardiolipin Biosynthesis CL(i-13:0/i-19:0/i-17:0/i-15:0) (SMP59386); Cardiolipin Biosynthesis CL(i-13:0/i-19:0/i-17:0/i-16:0) (SMP59387); Cardiolipin Biosynthesis CL(i-13:0/i-19:0/i-17:0/i-17:0) (SMP59388); Cardiolipin Biosynthesis CL(i-13:0/i-19:0/i-17:0/i-18:0) (SMP59389); Cardiolipin Biosynthesis CL(i-13:0/i-19:0/i-17:0/i-19:0) (SMP59390); Cardiolipin Biosynthesis CL(i-13:0/i-19:0/i-17:0/i-20:0) (SMP59391); Cardiolipin Biosynthesis CL(i-13:0/i-19:0/i-17:0/i-21:0) (SMP59392); Cardiolipin Biosynthesis CL(i-13:0/i-19:0/i-17:0/i-22:0) (SMP59393); Cardiolipin Biosynthesis CL(i-13:0/i-19:0/i-17:0/i-24:0) (SMP59394); Cardiolipin Biosynthesis CL(i-13:0/i-19:0/i-18:0/18:2(9Z,11Z)) (SMP59395); Cardiolipin Biosynthesis CL(i-13:0/i-19:0/i-18:0/a-13:0) (SMP59396); Cardiolipin Biosynthesis CL(i-13:0/i-19:0/i-18:0/a-15:0) (SMP59397); Cardiolipin Biosynthesis CL(i-13:0/i-19:0/i-18:0/a-17:0) (SMP59398); Cardiolipin Biosynthesis CL(i-13:0/i-19:0/i-18:0/a-21:0) (SMP59399); Cardiolipin Biosynthesis CL(i-13:0/i-19:0/i-18:0/a-25:0) (SMP59400); Cardiolipin Biosynthesis CL(i-13:0/i-19:0/i-18:0/i-12:0) (SMP59401); Cardiolipin Biosynthesis CL(i-13:0/i-19:0/i-18:0/i-13:0) (SMP59402); Cardiolipin Biosynthesis CL(i-13:0/i-19:0/i-18:0/i-14:0) (SMP59403); Cardiolipin Biosynthesis CL(i-13:0/i-19:0/i-18:0/i-15:0) (SMP59404); Cardiolipin Biosynthesis CL(i-13:0/i-19:0/i-18:0/i-16:0) (SMP59405); Cardiolipin Biosynthesis CL(i-13:0/i-19:0/i-18:0/i-17:0) (SMP59406); Cardiolipin Biosynthesis CL(i-13:0/i-19:0/i-18:0/i-18:0) (SMP59407); Cardiolipin Biosynthesis CL(i-13:0/i-19:0/i-18:0/i-19:0) (SMP59408); Cardiolipin Biosynthesis CL(i-13:0/i-19:0/i-18:0/i-20:0) (SMP59409); Cardiolipin Biosynthesis CL(i-13:0/i-19:0/i-18:0/i-21:0) (SMP59410); Cardiolipin Biosynthesis CL(i-13:0/i-19:0/i-18:0/i-22:0) (SMP59411); Cardiolipin Biosynthesis CL(i-13:0/i-19:0/i-18:0/i-24:0) (SMP59412)